One subsystem of SA_USA300_FPR3757 (anauntaroiu/data-integration-project), a genome-scale metabolic model of Staphylococcus aureus subsp. aureus USA300: 18 reactions and 7 genes.
The model file names no subsystems; reactions are grouped by the subsystem or pathway that their identifiers have in BiGG, VMH, KEGG or MetaCyc, so a group may be only a fragment of its pathway.

1. arsenite transport via diffusion (extracellular to periplasm)
   arsenite [cytoplasm] <=> arsenite [extracellular]
   Genes: SAUSA300_1718

2. chloride (Cl-1) transport via diffusion (extracellular to periplasm)
   Chloride [extracellular] <=> Chloride [cytoplasm]

3. cobalt (Co+2) transport via diffusion (extracellular to periplasm)
   Co2+ [extracellular] <=> Co2+ [cytoplasm]
   Genes: SAUSA300_2293 or SAUSA300_2323

4. magnesium (Mg+2) transport via diffusion (extracellular to periplasm)
   magnesium [extracellular] <=> magnesium [cytoplasm]
   Genes: SAUSA300_0910 or (SAUSA300_2293 or SAUSA300_2323)

5. iron (III) transport via diffusion (extracellular to periplasm)
   Fe3+ [extracellular] <=> Fe3+ [cytoplasm]
   Genes: SAUSA300_0345 and SAUSA300_0344

6. ammonia transport via diffusion (extracellular to periplasm)
   Ammonium [extracellular] <=> Ammonium [cytoplasm]
   Genes: SAUSA300_1996

7. zinc (Zn+2) transport via diffusion (extracellular to periplasm)
   Zinc [extracellular] <=> Zinc [cytoplasm]

8. D-glucarate transport via diffusion (extracellular to periplasm)
   D-Glucarate [extracellular] <=> D-Glucarate [periplasm]

9. D-galactose transport via diffusion (extracellular to periplasm)
   D-Galactose [extracellular] <=> D-Galactose [periplasm]

10. D-glucuronat transport via diffusion (extracellular to periplasm)
   D-Glucuronate [extracellular] <=> D-Glucuronate [periplasm]

11. glucose 6-phosphate transport via diffusion (extracellular to periplasm)
   D-Glucose 6-phosphate [extracellular] <=> D-Glucose 6-phosphate [periplasm]

12. thymine transport via diffusion (extracellular to periplasm)
   Thymine [extracellular] <=> Thymine [periplasm]

13. fructose 6-phosphate transport via diffusion (extracellular to periplasm)
   D-Fructose 6-phosphate [extracellular] <=> D-Fructose 6-phosphate [periplasm]

14. N-acetyl-D-mannosamine transport via diffusion (extracellular to periplasm)
   N-Acetyl-D-mannosamine [extracellular] <=> N-Acetyl-D-mannosamine [periplasm]

15. 3GMP transport via diffusion (extracellular to periplasm)
   3'-GMP [extracellular] <=> 3'-GMP [periplasm]

16. H2O transport via diffusion (extracellular to periplasm)
   H2O [extracellular] <=> H2O [periplasm]

17. D-glucosamine 6-phosphate transport via diffusion (extracellular to periplasm)
   D-Glucosamine 6-phosphate [extracellular] <=> D-Glucosamine 6-phosphate [periplasm]

18. Mannose 6-phosphate transport via diffusion (extracellular to periplasm)
   D-Mannose 6-phosphate [extracellular] <=> D-Mannose 6-phosphate [periplasm]

Genes: SAUSA300_1718, SAUSA300_2293, SAUSA300_2323, SAUSA300_0910, SAUSA300_0345, SAUSA300_0344, SAUSA300_1996

Subsystem: Transport, Outer Membrane Porin